# PreQ0 Metabolism (SMP0464812)

Organism: Fusobacterium periodonticum 2_1_31
Category: Metabolite Pathway / Metabolic
Propagated by homology from SMP0001907

## Description
PreQ0 or 7-cyano-7-carbaguanine is biosynthesized by degrading GTP. GTP first interacts with water through a GTP cyclohydrolase resulting in the release of a formate, a hydrogen ion and a 7,8-dihydroneopterin 3'-triphosphate. The latter compound then interacts with water through a 6-carboxy-5,6,7,8-tetrahydropterin synthase resulting in a acetaldehyde, triphosphate, 2 hydrogen ion and 6-carboxy-5,6,7,8-tetrahydropterin. The latter compound then reacts spontaneously with a hydrogen ion resulting in the release of a ammonium molecule and a 7-carboxy-7-deazaguanine. This compound then interacts with ATP and ammonium through 7-cyano-7-deazaguanine synthase resulting in the release of water, phosphate, ADP, hydrogen ion and a 7-cyano-7-carbaguanine. The degradation of 7-cyano-7-deazaguanine can lead to produce a preQ1 or a queuine by reacting with 3 hydrogen ions and 2 NADPH through a 7-cyano-7-deazaguanine reductase. PreQ1 then interacts with a guanine 34 in tRNA through a tRNA-guanine transglycosylase resulting in a release of a guanine and a 7-aminomethyl-7-deazaguanosine 34 in tRNA. This nucleic acid then interacts with SAM through a S-adenosylmethionine tRNA ribosyltransferase-isomerase resulting in a release of a hydrogen ion, L-methionine, adenine and an epoxyqueuosine